Model Exported from COBRA Toolbox (Rimmi-K/chkn26): N-Glycan biosynthesis
Organism: an organism or community that the file does not name
83 reactions and 37 genes.
The model file names no subsystems; reactions are grouped by the subsystem or pathway that their identifiers have in BiGG, VMH, KEGG or MetaCyc, so a group may be only a fragment of its pathway.

1. Dolichyl beta-D-glucosyl phosphate flippase (uterus)
   0.1 Dolichyl beta-D-glucosyl phosphate, human uterine homolog [cytosol] → 0.1 Dolichyl beta-D-glucosyl phosphate, human uterine homolog [endoplasmic Reticulum]

2. dolichol phosphate flippase (uterus)
   0.1 Dolichyl beta-D-glucosyl phosphate, human uterine homolog + 0.1 (alpha-D-Mannosyl)8-beta-D-mannosyl-diacetylchitobiosyldiphosphodolichol, human uterine homolog → 0.1 dolichyl phosphate(2-) + 0.1 alpha-D-Glucosyl-(alpha-D-mannosyl)8-beta-D-mannosyl-diacetylchitobiosyldiphosphodolichol, human uterine homolog + proton  (endoplasmic Reticulum)

3. dolichyl-phosphate-glucose-glycolipid alpha-glucosyltransferase (uterus), EC 2.4.1.256
   0.1 dolichyl phosphate(2-) + Water → 0.1 Dolichol, human uterine homolog + hydrogenphosphate  (endoplasmic Reticulum)
   Genes: G_426734 [ALG10]

4. dolichol diffusion, human (uterus)
   0.1 Dolichol, human uterine homolog [endoplasmic Reticulum] ⇌ 0.1 Dolichol, human uterine homolog [cytosol]

5. dolichyl-phosphate-mannose-glycolipid alpha-mannosyltransferase (uterus)
   0.1 dolichyl phosphate(2-) [endoplasmic Reticulum] → 0.1 dolichyl phosphate(2-) [cytosol]

6. dolichyl-phosphate-mannose-glycolipid alpha-mannosyltransferase (uterus)
   0.1 dolichyl phosphate(2-) + GDP-alpha-D-mannose(2-) → 0.1 Dolichyl phosphate D-mannose, human uterine homolog + GDP  (cytosol)
   Genes: G_417773 [TFEC]

7. dolichol-phosphate mannose flippase (uterus)
   0.1 Dolichyl phosphate D-mannose, human uterine homolog [cytosol] → 0.1 Dolichyl phosphate D-mannose, human uterine homolog [endoplasmic Reticulum]

8. Dolichyl-phosphate D-mannosyltransferase (uterus)
   0.1 Dolichyl phosphate D-mannose, human uterine homolog + 0.1 (alpha-D-Mannosyl)5-beta-D-mannosyl-diacetylchitobiosyldiphosphodolichol, human uterine homolog → 0.1 dolichyl phosphate(2-) + proton + 0.1 (alpha-D-Mannosyl)6-beta-D-mannosyl-diacetylchitobiosyldiphosphodolichol, human uterine homolog  (endoplasmic Reticulum)
   Genes: G_771539 [DPM2] and G_419349 [DPM1]

9. dolichyl-phosphate-mannose-glycolipid alpha-mannosyltransferase (uterus)
   0.1 Dolichyl phosphate D-mannose, human uterine homolog + 0.1 (alpha-D-Mannosyl)6-beta-D-mannosyl-diacetylchitobiosyldiphosphodolichol, human uterine homolog → 0.1 dolichyl phosphate(2-) + proton + 0.1 (alpha-D-Mannosyl)7-beta-D-mannosyl-diacetylchitobiosyldiphosphodolichol, human uterine homolog  (endoplasmic Reticulum)
   Genes: G_424952 [ALG3]

10. dolichyl-phosphate-mannose-glycolipid alpha-mannosyltransferase (uterus)
   0.1 Dolichyl phosphate D-mannose, human uterine homolog + 0.1 (alpha-D-Mannosyl)7-beta-D-mannosyl-diacetylchitobiosyldiphosphodolichol, human uterine homolog → 0.1 dolichyl phosphate(2-) + proton + 0.1 (alpha-D-Mannosyl)8-beta-D-mannosyl-diacetylchitobiosyldiphosphodolichol, human uterine homolog  (endoplasmic Reticulum)

11. UDP-GlcNAc:dolichol-phosphate GlcNAc phosphotransferase (uterus), EC 2.7.8.15
   0.1 dolichyl phosphate(2-) + UDP-N-acetyl-alpha-D-glucosamine(2-) → 0.1 N-Acetyl-D-glucosaminyldiphosphodolichol, human uterine homolog + UMP  (cytosol)
   Genes: G_419699 [DPAGT1]

12. UDP-GlcNAc:N-acetyl-D-glucosaminyl diphosphodolichol N-acetyl-D-glucosaminyltransferase (uterus), EC 2.4.1.141
   0.1 N-Acetyl-D-glucosaminyldiphosphodolichol, human uterine homolog + UDP-N-acetyl-alpha-D-glucosamine(2-) → 0.1 N,N-Diacetylchitobiosyldiphosphodolichol, human uterine homolog + proton + UDP  (cytosol)
   Genes: G_422339 [ALG13] or G_424484 [ALG14]

13. GDPmannose:chitobiosyldiphosphodolichol beta-D-mannosyltransferase (uterus), EC 2.4.1.142
   0.1 N,N-Diacetylchitobiosyldiphosphodolichol, human uterine homolog + GDP-alpha-D-mannose(2-) → GDP + proton + 0.1 beta-D-Mannosyldiacetylchitobiosyldiphosphodolichol, human uterine homolog  (cytosol)
   Genes: G_416393 [ALG1]

14. Glycolipid 1,3-alpha-D-mannosyltransferase (uterus), EC 2.4.1.132
   GDP-alpha-D-mannose(2-) + 0.1 beta-D-Mannosyldiacetylchitobiosyldiphosphodolichol, human uterine homolog → GDP + proton + 0.1 alpha-D-mannosyl-beta-D-mannosyl-diacylchitobiosyldiphosphodolichol, human uterine homolog  (cytosol)
   Genes: G_420998 [ALG2]

15. Glycolipid 1,6-alpha-D-mannosyltransferase (uterus)
   GDP-alpha-D-mannose(2-) + 0.1 alpha-D-mannosyl-beta-D-mannosyl-diacylchitobiosyldiphosphodolichol, human uterine homolog → GDP + proton + 0.1 (alpha-D-mannosyl)2-beta-D-mannosyl-diacetylchitobiosyldiphosphodolichol, human uterine homolog  (cytosol)

16. Glycolipid 1,2-alpha-D-mannosyltransferase (uterus), EC 2.4.1.131
   GDP-alpha-D-mannose(2-) + 0.1 (alpha-D-mannosyl)2-beta-D-mannosyl-diacetylchitobiosyldiphosphodolichol, human uterine homolog → GDP + proton + 0.1 (alpha-D-mannosyl)3-beta-D-mannosyl-diacetylchitodiphosphodolichol, human uterine homolog  (cytosol)
   Genes: G_418880 [ALG11]

17. Glycolipid 1,2-alpha-D-mannosyltransferase (uterus), EC 2.4.1.131
   GDP-alpha-D-mannose(2-) + 0.1 (alpha-D-mannosyl)3-beta-D-mannosyl-diacetylchitodiphosphodolichol, human uterine homolog → GDP + proton + 0.1 (alpha-D-Mannosyl)4-beta-D-mannosyl-diacetylchitobiosyldiphosphodolichol, human uterine homolog  (cytosol)
   Genes: G_418880 [ALG11]

18. m4mpdol flippase
   (alpha-D-Mannosyl)4-beta-D-mannosyl-diacetylchitobiosyldiphosphodolichol, human uterine homolog [cytosol] → (alpha-D-Mannosyl)4-beta-D-mannosyl-diacetylchitobiosyldiphosphodolichol, human uterine homolog [endoplasmic Reticulum]

19. dolichyl-phosphate-glucose-glycolipid alpha-glucosyltransferase (uterus), EC 2.4.1.267
   0.1 Dolichyl beta-D-glucosyl phosphate, human uterine homolog + 0.1 alpha-D-Glucosyl-(alpha-D-mannosyl)8-beta-D-mannosyl-diacetylchitobiosyldiphosphodolichol, human uterine homolog → 0.1 dolichyl phosphate(2-) + 0.1 (alpha-D-Glucosyl)2-(alpha-D-mannosyl)8-beta-D-mannosyl-diacetylchitobiosyldiphosphodolichol, human uterine homolog + proton  (endoplasmic Reticulum)
   Genes: G_395078 [ALG6]

20. dolichyl-phosphate-glucose-glycolipid alpha-glucosyltransferase (uterus), EC 2.4.1.265
   0.1 Dolichyl beta-D-glucosyl phosphate, human uterine homolog + 0.1 (alpha-D-Glucosyl)2-(alpha-D-mannosyl)8-beta-D-mannosyl-diacetylchitobiosyldiphosphodolichol, human uterine homolog → 0.1 dolichyl phosphate(2-) + 0.1 (alpha-D-Glucosyl)3-(alpha-D-mannosyl)8-beta-D-mannosyl-diacetylchitobiosyldiphosphodolichol, human uterine homolog + proton  (endoplasmic Reticulum)
   Genes: G_428097 [ALG8]

21. Dolichyl-diphosphooligosaccharide:protein-L-asparagine oligopolysaccharidotransferase (uterus), EC 2.4.99.18
   protein-linked asparagine residue (N-glycosylation site) + 0.1 (alpha-D-Glucosyl)3-(alpha-D-mannosyl)8-beta-D-mannosyl-diacetylchitobiosyldiphosphodolichol, human uterine homolog → 0.1 Dolichol diphosphate, human uterine homolog + (alpha-D-Glucosyl)3-(alpha-D-mannosyl)8-beta-D-mannosyl-diacetylchitobiosyl-L-asparagine (protein) + proton  (endoplasmic Reticulum)
   Genes: G_100857165 [STT3A] or G_428444 [STT3B]

22. Dolichyl-diphosphate phosphohydrolase, human (uterus), EC 3.6.1.43
   0.1 Dolichol diphosphate, human uterine homolog + Water → 0.1 dolichyl phosphate(2-) + proton + hydrogenphosphate  (endoplasmic Reticulum)
   Genes: G_417196 [DOLPP1]

23. g3m8masn transport from endoplasmic reticulum to Golgi apparatus
   (alpha-D-Glucosyl)3-(alpha-D-mannosyl)8-beta-D-mannosyl-diacetylchitobiosyl-L-asparagine (protein) [endoplasmic Reticulum] → (alpha-D-Glucosyl)3-(alpha-D-mannosyl)8-beta-D-mannosyl-diacetylchitobiosyl-L-asparagine (protein) [Golgi Apparatus]

24. Endomannosidase (glc3man-producing), Golgi apparatus
   (alpha-D-Glucosyl)3-(alpha-D-mannosyl)8-beta-D-mannosyl-diacetylchitobiosyl-L-asparagine (protein) + Water → glucose-1,2-(2)[glucose-1,3]-mannose oligosaccharide + (alpha-D-mannosyl)7-beta-D-mannosyl-diacetylchitobiosyl-L-asparagine, isoform A (protein)  (Golgi Apparatus)

25. mannosyl-oligosaccharide 1,2-alpha-mannosidase, Golgi apparatus, EC 3.2.1.113
   Water + (alpha-D-mannosyl)7-beta-D-mannosyl-diacetylchitobiosyl-L-asparagine, isoform A (protein) → (alpha-D-mannosyl)6-beta-D-mannosyl-diacetylchitobiosyl-L-asparagine (protein) + D-Mannose  (Golgi Apparatus)
   Genes: G_419588 [MAN1C1]

26. mannosyl-oligosaccharide 1,2-alpha-mannosidase, Golgi apparatus, EC 3.2.1.113
   Water + (alpha-D-mannosyl)6-beta-D-mannosyl-diacetylchitobiosyl-L-asparagine (protein) → (alpha-D-mannosyl)5-beta-D-mannosyl-diacetylchitobiosyl-L-asparagine (protein) + D-Mannose  (Golgi Apparatus)
   Genes: G_419588 [MAN1C1]

27. mannosyl-oligosaccharide 1,2-alpha-mannosidase, Golgi apparatus, EC 3.2.1.113
   Water + (alpha-D-mannosyl)5-beta-D-mannosyl-diacetylchitobiosyl-L-asparagine (protein) → (alpha-D-mannosyl)4-beta-D-mannosyl-diacetylchitobiosyl-L-asparagine (protein) + D-Mannose  (Golgi Apparatus)
   Genes: G_421726 [MAN1A1] or G_419588 [MAN1C1] or G_418265 [MAN1A2]

28. mannosyl-oligosaccharide 1,2-alpha-mannosidase, Golgi apparatus, EC 3.2.1.113
   Water + (alpha-D-mannosyl)7-beta-D-mannosyl-diacetylchitobiosyl-L-asparagine, isoform A (protein) → (alpha-D-mannosyl)6-beta-D-mannosyl-diacetylchitobiosyl-L-asparagine (protein) + D-Mannose  (Golgi Apparatus)
   Genes: G_421726 [MAN1A1] or G_419588 [MAN1C1] or G_418265 [MAN1A2]

29. mannosyl-oligosaccharide 1,2-alpha-mannosidase, Golgi apparatus, EC 3.2.1.113
   Water + (alpha-D-mannosyl)6-beta-D-mannosyl-diacetylchitobiosyl-L-asparagine (protein) → (alpha-D-mannosyl)5-beta-D-mannosyl-diacetylchitobiosyl-L-asparagine (protein) + D-Mannose  (Golgi Apparatus)
   Genes: G_421726 [MAN1A1] or G_419588 [MAN1C1] or G_418265 [MAN1A2]

30. mannosyl-oligosaccharide glucosidase, endoplasmic reticulum, EC 3.2.1.106
   (alpha-D-Glucosyl)3-(alpha-D-mannosyl)8-beta-D-mannosyl-diacetylchitobiosyl-L-asparagine (protein) + Water → (alpha-D-Glucosyl)2-(alpha-D-mannosyl)8-beta-D-mannosyl-diacetylchitobiosyl-L-asparagine (protein) + D-glucose  (endoplasmic Reticulum)
   Genes: G_107049491 [MOGS]

31. g2m8masn transport from endoplasmic reticulum to Golgi apparatus
   (alpha-D-Glucosyl)2-(alpha-D-mannosyl)8-beta-D-mannosyl-diacetylchitobiosyl-L-asparagine (protein) [endoplasmic Reticulum] → (alpha-D-Glucosyl)2-(alpha-D-mannosyl)8-beta-D-mannosyl-diacetylchitobiosyl-L-asparagine (protein) [Golgi Apparatus]

32. Endomannosidase (glc2man-producing), Golgi apparatus
   (alpha-D-Glucosyl)2-(alpha-D-mannosyl)8-beta-D-mannosyl-diacetylchitobiosyl-L-asparagine (protein) + Water → (2)[glucose-1,3]-mannose oligosaccharide + (alpha-D-mannosyl)7-beta-D-mannosyl-diacetylchitobiosyl-L-asparagine, isoform A (protein)  (Golgi Apparatus)

33. mannosyl-oligosaccharide glucosidase, endoplasmic reticulum
   (alpha-D-Glucosyl)2-(alpha-D-mannosyl)8-beta-D-mannosyl-diacetylchitobiosyl-L-asparagine (protein) + Water → (alpha-D-Glucosyl)-(alpha-D-mannosyl)8-beta-D-mannosyl-diacetylchitobiosyl-L-asparagine (protein) + D-glucose  (endoplasmic Reticulum)

34. g1m8masn transport from endoplasmic reticulum to Golgi apparatus
   (alpha-D-Glucosyl)-(alpha-D-mannosyl)8-beta-D-mannosyl-diacetylchitobiosyl-L-asparagine (protein) [endoplasmic Reticulum] → (alpha-D-Glucosyl)-(alpha-D-mannosyl)8-beta-D-mannosyl-diacetylchitobiosyl-L-asparagine (protein) [Golgi Apparatus]

35. Endomannosidase (glc1man-producing), Golgi apparatus
   (alpha-D-Glucosyl)-(alpha-D-mannosyl)8-beta-D-mannosyl-diacetylchitobiosyl-L-asparagine (protein) + Water → glucose-1,3-mannose oligosaccharide + (alpha-D-mannosyl)7-beta-D-mannosyl-diacetylchitobiosyl-L-asparagine, isoform A (protein)  (Golgi Apparatus)

36. mannosidase I, endoplasmic reticulum (g1m7masnB-producing), EC 3.2.1.113
   (alpha-D-Glucosyl)-(alpha-D-mannosyl)8-beta-D-mannosyl-diacetylchitobiosyl-L-asparagine (protein) + Water → glucosyl-(alpha-D-mannosyl)7-beta-D-mannosyl-diacetylchitobiosyl-L-asparagine, isoform B (protein) + D-Mannose  (endoplasmic Reticulum)
   Genes: G_417296 [MAN1B1]

37. g1m7masnC endoplasmic reticulum to Golgi transport
   glucosyl-(alpha-D-mannosyl)7-beta-D-mannosyl-diacetylchitobiosyl-L-asparagine, isoform B (protein) [endoplasmic Reticulum] → glucosyl-(alpha-D-mannosyl)7-beta-D-mannosyl-diacetylchitobiosyl-L-asparagine, isoform B (protein) [Golgi Apparatus]

38. Endomannosidase (m6masnB2-producing), Golgi apparatus
   glucosyl-(alpha-D-mannosyl)7-beta-D-mannosyl-diacetylchitobiosyl-L-asparagine, isoform B (protein) + Water → glucose-1,3-mannose oligosaccharide + (alpha-D-mannosyl)6-beta-D-mannosyl-diacetylchitobiosyl-L-asparagine (protein)  (Golgi Apparatus)

39. mannosyl-oligosaccharide 1,2-alpha-mannosidase, Golgi apparatus, EC 3.2.1.113
   Water + (alpha-D-mannosyl)6-beta-D-mannosyl-diacetylchitobiosyl-L-asparagine (protein) → (alpha-D-mannosyl)5-beta-D-mannosyl-diacetylchitobiosyl-L-asparagine (protein) + D-Mannose  (Golgi Apparatus)
   Genes: G_418265 [MAN1A2] or G_419588 [MAN1C1] or G_421726 [MAN1A1]

40. mannosyl-oligosaccharide 1,2-alpha-mannosidase, Golgi apparatus, EC 3.2.1.113
   Water + (alpha-D-mannosyl)5-beta-D-mannosyl-diacetylchitobiosyl-L-asparagine (protein) → (alpha-D-mannosyl)4-beta-D-mannosyl-diacetylchitobiosyl-L-asparagine (protein) + D-Mannose  (Golgi Apparatus)
   Genes: G_421726 [MAN1A1] or G_419588 [MAN1C1] or G_418265 [MAN1A2]

41. mannosyl-oligosaccharide 1,2-alpha-mannosidase, Golgi apparatus, EC 3.2.1.113
   Water + (alpha-D-mannosyl)6-beta-D-mannosyl-diacetylchitobiosyl-L-asparagine (protein) → (alpha-D-mannosyl)5-beta-D-mannosyl-diacetylchitobiosyl-L-asparagine (protein) + D-Mannose  (Golgi Apparatus)
   Genes: G_421726 [MAN1A1] or G_419588 [MAN1C1] or G_418265 [MAN1A2]

42. mannosyl-oligosaccharide 1,2-alpha-mannosidase, Golgi apparatus, EC 3.2.1.113
   Water + (alpha-D-mannosyl)5-beta-D-mannosyl-diacetylchitobiosyl-L-asparagine (protein) → (alpha-D-mannosyl)4-beta-D-mannosyl-diacetylchitobiosyl-L-asparagine (protein) + D-Mannose  (Golgi Apparatus)
   Genes: G_421726 [MAN1A1] or G_419588 [MAN1C1] or G_418265 [MAN1A2]

43. mannosidase II, endoplasmic reticulum (g1m6masnB1-producing)
   glucosyl-(alpha-D-mannosyl)7-beta-D-mannosyl-diacetylchitobiosyl-L-asparagine, isoform B (protein) + Water → glucosyl-(alpha-D-mannosyl)6-beta-D-mannosyl-diacetylchitobiosyl-L-asparagine (protein) + D-Mannose  (endoplasmic Reticulum)

44. g1m6masnB1 endoplasmic reticulum to Golgi transport
   glucosyl-(alpha-D-mannosyl)6-beta-D-mannosyl-diacetylchitobiosyl-L-asparagine (protein) [endoplasmic Reticulum] → glucosyl-(alpha-D-mannosyl)6-beta-D-mannosyl-diacetylchitobiosyl-L-asparagine (protein) [Golgi Apparatus]

45. Endomannosidase (m5masnB1-producing), Golgi apparatus
   glucosyl-(alpha-D-mannosyl)6-beta-D-mannosyl-diacetylchitobiosyl-L-asparagine (protein) + Water → glucose-1,3-mannose oligosaccharide + (alpha-D-mannosyl)5-beta-D-mannosyl-diacetylchitobiosyl-L-asparagine (protein)  (Golgi Apparatus)

46. mannosidase II, endoplasmic reticulum (g1m7masnC-producing)
   (alpha-D-Glucosyl)-(alpha-D-mannosyl)8-beta-D-mannosyl-diacetylchitobiosyl-L-asparagine (protein) + Water → glucosyl-(alpha-D-mannosyl)7-beta-D-mannosyl-diacetylchitobiosyl-L-asparagine, isoform C (protein) + D-Mannose  (endoplasmic Reticulum)

47. g1m7masnC endoplasmic reticulum to Golgi transport
   glucosyl-(alpha-D-mannosyl)7-beta-D-mannosyl-diacetylchitobiosyl-L-asparagine, isoform C (protein) [endoplasmic Reticulum] → glucosyl-(alpha-D-mannosyl)7-beta-D-mannosyl-diacetylchitobiosyl-L-asparagine, isoform C (protein) [Golgi Apparatus]

48. Endomannosidase (m6masnC-producing), Golgi apparatus
   glucosyl-(alpha-D-mannosyl)7-beta-D-mannosyl-diacetylchitobiosyl-L-asparagine, isoform C (protein) + Water → glucose-1,3-mannose oligosaccharide + (alpha-D-mannosyl)6-beta-D-mannosyl-diacetylchitobiosyl-L-asparagine (protein)  (Golgi Apparatus)

49. mannosidase I, endoplasmic reticulum (g1m6masnB1-producing), EC 3.2.1.113
   glucosyl-(alpha-D-mannosyl)7-beta-D-mannosyl-diacetylchitobiosyl-L-asparagine, isoform C (protein) + Water → glucosyl-(alpha-D-mannosyl)6-beta-D-mannosyl-diacetylchitobiosyl-L-asparagine (protein) + D-Mannose  (endoplasmic Reticulum)
   Genes: G_417296 [MAN1B1]

50. mannosyl-oligosaccharide glucosidase, endoplasmic reticulum
   (alpha-D-Glucosyl)-(alpha-D-mannosyl)8-beta-D-mannosyl-diacetylchitobiosyl-L-asparagine (protein) + Water → D-glucose + (alpha-D-mannosyl)8-beta-D-mannosyl-diacetylchitobiosyl-L-asparagine (protein)  (endoplasmic Reticulum)

51. m8masn transport from ER to Golgi apparatus
   (alpha-D-mannosyl)8-beta-D-mannosyl-diacetylchitobiosyl-L-asparagine (protein) [endoplasmic Reticulum] → (alpha-D-mannosyl)8-beta-D-mannosyl-diacetylchitobiosyl-L-asparagine (protein) [Golgi Apparatus]

52. mannosyl-oligosaccharide 1,2-alpha-mannosidase, Golgi apparatus, EC 3.2.1.113
   Water + (alpha-D-mannosyl)8-beta-D-mannosyl-diacetylchitobiosyl-L-asparagine (protein) → (alpha-D-mannosyl)7-beta-D-mannosyl-diacetylchitobiosyl-L-asparagine, isoform A (protein) + D-Mannose  (Golgi Apparatus)
   Genes: G_421726 [MAN1A1] or G_419588 [MAN1C1] or G_418265 [MAN1A2]

53. mannosyl-oligosaccharide 1,2-alpha-mannosidase, Golgi apparatus, EC 3.2.1.113
   Water + (alpha-D-mannosyl)8-beta-D-mannosyl-diacetylchitobiosyl-L-asparagine (protein) → (alpha-D-mannosyl)7-beta-D-mannosyl-diacetylchitobiosyl-L-asparagine, isoform C (protein) + D-Mannose  (Golgi Apparatus)
   Genes: G_419588 [MAN1C1] or G_418265 [MAN1A2] or G_421726 [MAN1A1]

54. mannosyl-oligosaccharide 1,2-alpha-mannosidase, Golgi apparatus, EC 3.2.1.113
   Water + (alpha-D-mannosyl)7-beta-D-mannosyl-diacetylchitobiosyl-L-asparagine, isoform C (protein) → (alpha-D-mannosyl)6-beta-D-mannosyl-diacetylchitobiosyl-L-asparagine (protein) + D-Mannose  (Golgi Apparatus)
   Genes: G_419588 [MAN1C1] or G_418265 [MAN1A2] or G_421726 [MAN1A1]

55. mannosyl-oligosaccharide 1,2-alpha-mannosidase, endoplasmic reticulum, EC 3.2.1.113
   Water + (alpha-D-mannosyl)8-beta-D-mannosyl-diacetylchitobiosyl-L-asparagine (protein) → (alpha-D-mannosyl)7-beta-D-mannosyl-diacetylchitobiosyl-L-asparagine, isoform B (protein) + D-Mannose  (endoplasmic Reticulum)
   Genes: G_417296 [MAN1B1]

56. m7masnB transport from endoplasmic reticulum to Golgi apparatus
   (alpha-D-mannosyl)7-beta-D-mannosyl-diacetylchitobiosyl-L-asparagine, isoform B (protein) [endoplasmic Reticulum] → (alpha-D-mannosyl)7-beta-D-mannosyl-diacetylchitobiosyl-L-asparagine, isoform B (protein) [Golgi Apparatus]

57. mannosyl-oligosaccharide 1,2-alpha-mannosidase, Golgi apparatus, EC 3.2.1.113
   Water + (alpha-D-mannosyl)7-beta-D-mannosyl-diacetylchitobiosyl-L-asparagine, isoform B (protein) → (alpha-D-mannosyl)6-beta-D-mannosyl-diacetylchitobiosyl-L-asparagine (protein) + D-Mannose  (Golgi Apparatus)
   Genes: G_419588 [MAN1C1] or G_418265 [MAN1A2] or G_421726 [MAN1A1]

58. mannosyl-oligosaccharide 1,2-alpha-mannosidase, Golgi apparatus, EC 3.2.1.113
   Water + (alpha-D-mannosyl)6-beta-D-mannosyl-diacetylchitobiosyl-L-asparagine (protein) → (alpha-D-mannosyl)5-beta-D-mannosyl-diacetylchitobiosyl-L-asparagine (protein) + D-Mannose  (Golgi Apparatus)
   Genes: G_419588 [MAN1C1] or G_418265 [MAN1A2] or G_421726 [MAN1A1]

59. mannosyl-oligosaccharide 1,2-alpha-mannosidase, Golgi apparatus, EC 3.2.1.113
   Water + (alpha-D-mannosyl)7-beta-D-mannosyl-diacetylchitobiosyl-L-asparagine, isoform B (protein) → (alpha-D-mannosyl)6-beta-D-mannosyl-diacetylchitobiosyl-L-asparagine (protein) + D-Mannose  (Golgi Apparatus)
   Genes: G_421726 [MAN1A1] or G_419588 [MAN1C1] or G_418265 [MAN1A2]

60. Dolichol kinase, human (uterus), EC 2.7.1.108
   CTP + 0.1 Dolichol, human uterine homolog → CDP + 0.1 dolichyl phosphate(2-) + proton  (cytosolic Membrane)
   Genes: G_417199 [DOLK]

61. farnesyltranstransferase (trans,trans,cis-geranylgeranyl diphosphate-generating), EC 2.5.1.-
   Farnesyl diphosphate + Isopentenyl diphosphate → Diphosphate + trans,trans,cis-Geranylgeranyl diphosphate  (cytosol)

62. geranylgeranyltransferase (liver)
   17.6 Isopentenyl diphosphate + trans,trans,cis-Geranylgeranyl diphosphate → 0.1 Dehydrodolichol diphosphate, human liver homolog + 17.6 Diphosphate  (cytosol)

63. geranylgeranyltransferase (uterus)
   16.5 Isopentenyl diphosphate + trans,trans,cis-Geranylgeranyl diphosphate → 0.1 Dehydrodolichol diphosphate, human uterine homolog + 16.5 Diphosphate  (cytosol)

64. dehydrodolichol diphosphate phosphatase (uterus)
   0.1 Dehydrodolichol diphosphate, human uterine homolog + Water → 0.1 Dehydrodolichol phosphate, human uterine homolog + proton + hydrogenphosphate  (cytosol)

65. dehydrodolichol phosphate phosphatase (uterus)
   0.1 Dehydrodolichol phosphate, human uterine homolog + Water → 0.1 Dehydrodolichol, human uterine homolog + hydrogenphosphate  (cytosol)

66. dehydrodolichol reductase (uterus)
   0.1 Dehydrodolichol, human uterine homolog + proton + Nicotinamide adenine dinucleotide phosphate - reduced → 0.1 Dolichol, human uterine homolog + Nicotinamide adenine dinucleotide phosphate  (cytosol)

67. UDP-GlcNAc:dolichol-phosphate GlcNAc phosphotransferase (liver), EC 2.7.8.15
   0.1 dolichyl phosphate(2-) + UDP-N-acetyl-alpha-D-glucosamine(2-) → 0.1 N-Acetyl-D-glucosaminyldiphosphodolichol, human liver homolog + UMP  (cytosol)
   Genes: G_419699 [DPAGT1]

68. UDP-GlcNAc:N-acetyl-D-glucosaminyl diphosphodolichol N-acetyl-D-glucosaminyltransferase (liver), EC 2.4.1.141
   0.1 N-Acetyl-D-glucosaminyldiphosphodolichol, human liver homolog + UDP-N-acetyl-alpha-D-glucosamine(2-) → 0.1 N,N-Diacetylchitobiosyldiphosphodolichol, human liver homolog + proton + UDP  (cytosol)
   Genes: G_422339 [ALG13] or G_424484 [ALG14]

69. GDPmannose:chitobiosyldiphosphodolichol beta-D-mannosyltransferase (liver), EC 2.4.1.142
   0.1 N,N-Diacetylchitobiosyldiphosphodolichol, human liver homolog + GDP-alpha-D-mannose(2-) → GDP + proton + 0.1 beta-D-Mannosyldiacetylchitobiosyldiphosphodolichol, human liver homolog  (cytosol)
   Genes: G_416393 [ALG1]

70. Glycolipid 1,3-alpha-D-mannosyltransferase (liver), EC 2.4.1.132
   GDP-alpha-D-mannose(2-) + 0.1 beta-D-Mannosyldiacetylchitobiosyldiphosphodolichol, human liver homolog → GDP + proton + 0.1 alpha-D-mannosyl-beta-D-mannosyl-diacylchitobiosyldiphosphodolichol, human liver homolog  (cytosol)
   Genes: G_420998 [ALG2]

71. Glycolipid 1,6-alpha-D-mannosyltransferase (liver)
   GDP-alpha-D-mannose(2-) + 0.1 alpha-D-mannosyl-beta-D-mannosyl-diacylchitobiosyldiphosphodolichol, human liver homolog → GDP + proton + 0.1 (alpha-D-mannosyl)2-beta-D-mannosyl-diacetylchitobiosyldiphosphodolichol, human liver homolog  (cytosol)

72. Glycolipid 1,2-alpha-D-mannosyltransferase (liver), EC 2.4.1.131
   GDP-alpha-D-mannose(2-) + 0.1 (alpha-D-mannosyl)2-beta-D-mannosyl-diacetylchitobiosyldiphosphodolichol, human liver homolog → GDP + proton + 0.1 (alpha-D-mannosyl)3-beta-D-mannosyl-diacetylchitodiphosphodolichol, human liver homolog  (cytosol)
   Genes: G_418880 [ALG11]

73. Glycolipid 1,2-alpha-D-mannosyltransferase (liver), EC 2.4.1.131
   GDP-alpha-D-mannose(2-) + 0.1 (alpha-D-mannosyl)3-beta-D-mannosyl-diacetylchitodiphosphodolichol, human liver homolog → GDP + proton + 0.1 (alpha-D-Mannosyl)4-beta-D-mannosyl-diacetylchitobiosyldiphosphodolichol, human liver homolog  (cytosol)
   Genes: G_418880 [ALG11]

74. m4mpdol flippase
   (alpha-D-Mannosyl)4-beta-D-mannosyl-diacetylchitobiosyldiphosphodolichol, human liver homolog [cytosol] → (alpha-D-Mannosyl)4-beta-D-mannosyl-diacetylchitobiosyldiphosphodolichol, human liver homolog [endoplasmic Reticulum]

75. mannosyl-oligosaccharide 1,3-1,6-alpha-mannosidase, EC 3.2.1.114
   2 Water + (N-acetyl-D-glucosaminyl-(alpha-D-mannosyl)4-beta-D-mannosyl-diacetylchitobiosyl)-L-asparagine (protein) → 2 D-Mannose + (N-acetyl-D-glucosaminyl-(alpha-D-mannosyl)2-beta-D-mannosyl-diacetylchitobiosyl)-L-asparagine (protein)  (Golgi Apparatus)
   Genes: G_415611 [MAN2A1] or G_415585 [MAN2A2]

76. alpha-1,6-mannosyl-glycoprotein 2-beta-N-acetylglucosaminyltransferase, EC 2.4.1.143
   (N-acetyl-D-glucosaminyl-(alpha-D-mannosyl)2-beta-D-mannosyl-diacetylchitobiosyl)-L-asparagine (protein) + UDP-N-acetyl-alpha-D-glucosamine(2-) → proton + ((N-acetyl-D-glucosaminyl)2-(alpha-D-mannosyl)2-beta-D-mannosyl-diacetylchitobiosyl)-L-asparagine (protein) + UDP  (Golgi Apparatus)
   Genes: G_428925 [MGAT2]

77. glycoprotein 6-alpha-L-fucosyltransferase, EC 2.4.1.68
   GDP-L-fucose(2-) + ((N-acetyl-D-glucosaminyl)2-(alpha-D-mannosyl)2-beta-D-mannosyl-diacetylchitobiosyl)-L-asparagine (protein) → N4-{N-Acetyl-beta-D-glucosaminyl-(1,2)-alpha-D-mannosyl-(1,3)-[N-acetyl-beta-D-glucosaminyl-(1,2)-alpha-D-mannosyl-(1,6)]-beta-D-mannosyl-(1,4)-N-acetyl-beta-D-glucosaminyl-(1,4)-[alpha-L-fucosyl-(1,6)]-N-acetyl-beta-D-glucosaminyl}asparagine + GDP + proton  (Golgi Apparatus)
   Genes: G_423178 [FUT8]

78. beta-N-acetylglucosaminylglycopeptide beta-1,4-galactosyltransferase, EC 2.4.1.38
   N4-{N-Acetyl-beta-D-glucosaminyl-(1,2)-alpha-D-mannosyl-(1,3)-[N-acetyl-beta-D-glucosaminyl-(1,2)-alpha-D-mannosyl-(1,6)]-beta-D-mannosyl-(1,4)-N-acetyl-beta-D-glucosaminyl-(1,4)-[alpha-L-fucosyl-(1,6)]-N-acetyl-beta-D-glucosaminyl}asparagine + 2 UDP-D-galactose(2-) → 2 proton + {[galactosyl-(1,4)-N-Acetyl-glucosaminyl-(1,2)-mannosyl-(1,3)-],[N-acetyl-glucosaminyl-(1,2)-mannosyl-(1,6)-]mannosyl-(1,4)-N-acetyl-glucosaminyl-(1,4)-[fucosyl-(1,6)]-N-acetyl-glucosaminyl}asparagine + 2 UDP  (Golgi Apparatus)
   Genes: G_396121 [B4GALT1] or G_396122 [B4GALT2] or G_418342 [B4GALTL]

79. beta-galactoside alpha-2,6-sialyltransferase, EC 2.4.99.1
   2 CMP-N-acetyl-beta-neuraminate(2-) + {[galactosyl-(1,4)-N-Acetyl-glucosaminyl-(1,2)-mannosyl-(1,3)-],[N-acetyl-glucosaminyl-(1,2)-mannosyl-(1,6)-]mannosyl-(1,4)-N-acetyl-glucosaminyl-(1,4)-[fucosyl-(1,6)]-N-acetyl-glucosaminyl}asparagine → 2 CMP + 2 proton + PA6  (Golgi Apparatus)
   Genes: G_396169 [ST6GAL1] or G_403122 [ST6GAL2]

80. alpha-1,3-mannosyl-glycoprotein 4-beta-N-acetylglucosaminyltransferase, EC 2.4.1.145
   ((N-acetyl-D-glucosaminyl)2-(alpha-D-mannosyl)2-beta-D-mannosyl-diacetylchitobiosyl)-L-asparagine (protein) + UDP-N-acetyl-alpha-D-glucosamine(2-) → proton + ((N-acetyl-D-glucosaminyl)3-(alpha-D-mannosyl)2-beta-D-mannosyl-diacetylchitobiosyl)-L-asparagine (protein) + UDP  (Golgi Apparatus)
   Genes: G_418692 [MGAT4A] or G_416285 [MGAT4B]

81. alpha-1,6-mannosyl-glycoprotein 6-beta-N-acetylglucosaminyltransferase, EC 2.4.1.155
   ((N-acetyl-D-glucosaminyl)3-(alpha-D-mannosyl)2-beta-D-mannosyl-diacetylchitobiosyl)-L-asparagine (protein) + UDP-N-acetyl-alpha-D-glucosamine(2-) → proton + ((N-acetyl-D-glucosaminyl)4-(alpha-D-mannosyl)2-beta-D-mannosyl-diacetylchitobiosyl)-L-asparagine (protein) + UDP  (Golgi Apparatus)
   Genes: G_424286 [MGAT5]

82. alpha-1,6-mannosyl-glycoprotein 4-beta-N-acetylglucosaminyltransferase, EC 2.4.1.201
   ((N-acetyl-D-glucosaminyl)4-(alpha-D-mannosyl)2-beta-D-mannosyl-diacetylchitobiosyl)-L-asparagine (protein) + UDP-N-acetyl-alpha-D-glucosamine(2-) → proton + ((N-acetyl-D-glucosaminyl)5-(alpha-D-mannosyl)2-beta-D-mannosyl-diacetylchitobiosyl)-L-asparagine (protein) + UDP  (Golgi Apparatus)
   Genes: G_427873 [MGAT4C] or G_325415 [wu:fc75b06]

83. beta-1,4-mannosyl-glycoprotein 4-beta-N-acetylglucosaminyltransferase, EC 2.4.1.144
   ((N-acetyl-D-glucosaminyl)2-(alpha-D-mannosyl)2-beta-D-mannosyl-diacetylchitobiosyl)-L-asparagine (protein) + UDP-N-acetyl-alpha-D-glucosamine(2-) → proton + N-Acetyl-beta-D-glucosaminyl-1,2-alpha-D-mannosyl-1,3-(N-acetyl-beta-D-glucosaminyl-1,2-alpha-D-mannosyl-1,6)-(N-acetyl-beta-D-glucosaminyl-1,4)-beta-D-mannosyl-1,4-N-acetyl-beta-D-glucosaminyl-R + UDP  (Golgi Apparatus)
   Genes: G_418013 [MGAT3]

Genes: G_416393, G_100857165, G_428444, G_417196, G_417199, G_395078, G_428097, G_426734, G_771539, G_419349, G_424952, G_417773, G_423178, G_418880, G_420998, G_396121, G_396122, G_418342, G_419699, G_422339, G_424484, G_415611, G_415585, G_418692, G_416285, G_418013, G_427873, G_325415, G_424286, G_428925, G_417296, G_107049491, G_421726, G_419588, G_418265, G_396169, G_403122